EMBL GEMs Clostridium cocleatum DSM 1551: Methylglyoxal Metabolism
Organism: Clostridium cocleatum DSM 1551
3 reactions and 3 genes.
The model file names no subsystems; reactions are grouped by the subsystem or pathway that their identifiers have in BiGG, VMH, KEGG or MetaCyc, so a group may be only a fragment of its pathway.

1. Methylglyoxal synthase, EC 4.2.3.3
   Dihydroxyacetone phosphate → Methylglyoxal + Phosphate  (cytosol)
   Genes: BMW96_RS12130 (can also be spontaneous)

2. Lactoylglutathione lyase, EC 4.4.1.5
   Reduced glutathione + Methylglyoxal → (R)-S-Lactoylglutathione  (cytosol)
   Genes: BMW96_RS09605

3. Hydroxyacylglutathione hydrolase, EC 3.1.2.6
   H2O + (R)-S-Lactoylglutathione → Reduced glutathione + H+ + D-Lactate  (cytosol)
   Genes: BMW96_RS00355

Genes: BMW96_RS00355, BMW96_RS09605, BMW96_RS12130